Cardiolipin Biosynthesis CL(i-12:0/a-15:0/a-13:0/a-25:0) (SMP0049790, PW050698)

Organism: Homo sapiens
Category: Disease

Reactions:
1. NADH + Dihydroxyacetone phosphate + Hydrogen Ion => NAD + Glycerol 3-phosphate; catalyst: Glycerol-3-phosphate dehydrogenase [NAD(+)], cytoplasmic (GPD1)
2. Isododecanoyl-CoA + Glycerol 3-phosphate => Coenzyme A + LPA(i-12:0/0:0); catalyst: Glycerol-3-phosphate acyltransferase 1, mitochondrial (GPAM)
3. LPA(i-12:0/0:0) + Anteisopentadecanoyl-CoA => Coenzyme A + PA(i-12:0/a-15:0); catalyst: 1-acyl-sn-glycerol-3-phosphate acyltransferase epsilon (AGPAT5)
4. Cytidine triphosphate + PA(i-12:0/a-15:0) => CDP-DG(i-12:0/a-15:0) + Pyrophosphate; catalyst: Phosphatidate cytidylyltransferase 2 (CDS2); EC 2.7.7.41
5. CDP-DG(i-12:0/a-15:0) + Glycerol 3-phosphate => Cytidine monophosphate + PGP(i-12:0/a-15:0); catalyst: CDP-diacylglycerol--glycerol-3-phosphate 3-phosphatidyltransferase, mitochondrial (PGS1); EC 2.7.8.5
6. Water + PGP(i-12:0/a-15:0) => PG(i-12:0/a-15:0) + Phosphate; catalyst: Phosphatidylglycerophosphatase and protein-tyrosine phosphatase 1 (PTPMT1)
7. CDP-DG(a-13:0/a-25:0) + PG(i-12:0/a-15:0) => CL(i-12:0/a-15:0/a-13:0/a-25:0) + Cytidine monophosphate; catalyst: Cardiolipin synthase (CRLS1)

Linked pathways:
Glycolysis via Dihydroxyacetone phosphate

Proteins:
Phosphatidate cytidylyltransferase 2 (CDS2, O95674); Cardiolipin synthase (CRLS1, Q9UJA2); CDP-diacylglycerol--glycerol-3-phosphate 3-phosphatidyltransferase, mitochondrial (PGS1, Q32NB8); Glycerol-3-phosphate acyltransferase 1, mitochondrial (GPAM, Q9HCL2); Glycerol-3-phosphate dehydrogenase [NAD(+)], cytoplasmic (GPD1, P21695); Phosphatidylglycerophosphatase and protein-tyrosine phosphatase 1 (PTPMT1, Q8WUK0); 1-acyl-sn-glycerol-3-phosphate acyltransferase epsilon (AGPAT5, Q9NUQ2)

Metabolites:
Anteisopentadecanoyl-CoA; CDP-DG(a-13:0/a-25:0); CDP-DG(i-12:0/a-15:0); CL(i-12:0/a-15:0/a-13:0/a-25:0); Coenzyme A; Cytidine monophosphate; Cytidine triphosphate; Dihydroxyacetone phosphate; Glycerol 3-phosphate; Hydrogen Ion; Isododecanoyl-CoA; LPA(i-12:0/0:0); NAD; NADH; PA(i-12:0/a-15:0); PG(i-12:0/a-15:0); PGP(i-12:0/a-15:0); Phosphate; Pyrophosphate; Water

Summary:
Cardiolipin (CL) is an important component of the inner mitochondrial membrane where it constitutes about 20% of the total lipid composition. It is essential for the optimal function of numerous enzymes that are involved in mitochondrial energy metabolism. (Wikipedia) Cardiolipin biosynthesis occurs mainly in the mitochondria, but there also exists an alternative synthesis route for CDP-diacylglycerol that takes place in the endoplasmic reticulum. This second route may supplement this pathway. All membrane-localized enzymes are coloured dark green in the image. First, dihydroxyacetone phosphate (or glycerone phosphate) from glycolysis is used by the cytosolic enzyme glycerol-3-phosphate dehydrogenase [NAD(+)] to synthesize sn-glycerol 3-phosphate. Second, the mitochondrial outer membrane enzyme glycerol-3-phosphate acyltransferase esterifies an acyl-group to the sn-1 position of sn-glycerol 3-phosphate to form 1-acyl-sn-glycerol 3-phosphate (lysophosphatidic acid or LPA). Third, the enzyme 1-acyl-sn-glycerol-3-phosphate acyltransferase converts LPA into phosphatidic acid (PA or 1,2-diacyl-sn-glycerol 3-phosphate) by esterifying an acyl-group to the sn-2 position of the glycerol backbone. PA is then transferred to the inner mitochondrial membrane to continue cardiolipin synthesis. Fourth, magnesium-dependent phosphatidate cytidylyltransferase catalyzes the conversion of PA into CDP-diacylglycerol. Fifth, CDP-diacylglycerol--glycerol-3-phosphate 3-phosphatidyltransferase synthesizes phosphatidylglycerophosphate (PGP). Sixth, phosphatidylglycerophosphatase and protein-tyrosine phosphatase dephosphorylates PGP to form phosphatidylglycerol (PG). Last, cardiolipin synthase catalyzes the synthesis of cardiolipin by transferring a phosphatidyl group from a second CDP-diacylglycerol to PG. It requires a divalent metal cation cofactor. Newly synthesized cardiolipins undergo remodeling, a process carried out by the enzyme tafazzin. A mutated tafazzin gene disrupts this post-synthetic remodeling and causes Barth syndrome (BTHS), an X-linked human disease (PMID: 16973164). BTHS patients seem to lack acyl specificity and consequently, many potential cardiolipin species can exist (PMID: 16226238).

References:
PMID 16678169, PMID 21173190, PMID 22409430, PMID 18238778, PMID 16460752, PMID 24549054, PMID 7772607, PMID 14702039, PMID 17974005